Path2Models BMID000000141091: Valine, leucine and isoleucine degradation
Organism: halophilic archaeon DL31
14 reactions and 23 genes.
The model assigns no subsystems; reactions are grouped by the KEGG pathway of their KEGG reaction, so a group may be only a fragment of its pathway. Arrows are two-way because the pipeline did not curate directions.

reaction | equation | compartment | EC | gene rule | PMID
MNXR2982_i: acetyl-CoA:acetoacetyl-CoA C-acetyltransferase (thioester-hydrolysing, carboxymethyl-forming) | H(+) + CoA + (3S)-3-hydroxy-3-methylglutaryl-CoA(5-) ⇌ acetoacetyl-CoA(4-) + H2O + acetyl-CoA(4-) | intracellular | 2.3.3.10, 4.1.3.5 | Halar_3555 or Halar_3708 | -
MNXR341_i: Acetyl-CoA:acetyl-CoA C-acetyltransferase | CoA + acetoacetyl-CoA(4-) ⇌ 2 acetyl-CoA(4-) | intracellular | 2.3.1.16, 2.3.1.9 | Halar_1165 or Halar_3556 or Halar_3616 | -
MNXR3604_i: (R)-Methylmalonyl-CoA CoA-carbonylmutase | succinyl-CoA(5-) ⇌ (R)-methylmalonyl-CoA(5-) | intracellular | 5.4.99.2 | Halar_0842 or Halar_1374 or Halar_3651 | -
MNXR5949_i: L-Isoleucine:oxygen oxidoreductase (deaminating) | H2O + L-isoleucine zwitterion + dioxygen ⇌ NH4(+) + hydrogen peroxide + (S)-3-methyl-2-oxovalerate | intracellular | 1.4.3.2 | Halar_1315 or Halar_2889 | -
MNXR31743_i: L-Isoleucine:2-oxoglutarate aminotransferase | 2-oxoglutarate + L-isoleucine zwitterion ⇌ (S)-3-methyl-2-oxovalerate + L-glutamate | intracellular | 2.6.1.42, 2.6.1.67 | Halar_1315 or Halar_2889 or MetaCyc_GJDQ_2206_MONOMER | -
MNXR60447_i: R07603 | 2 H(+) + (S)-3-methyl-2-oxovalerate + Thiamine diphosphate ⇌ CO(2) + 2-Methyl-1-hydroxybutyl-TPP | intracellular | 1.2.4.4 | Halar_1022 or Halar_1057 or Halar_1161 or Halar_2852 | -
MNXR60448_i: R07604 | H(+) + [Dihydrolipoyllysine-residue (2-methylpropanoyl)transferase] S-(2-methylbutanoyl)dihydrolipoyllysine + Thiamine diphosphate ⇌ 2-Methyl-1-hydroxybutyl-TPP + Enzyme N6-(lipoyl)lysine | intracellular | 1.2.4.4 | Halar_1022 or Halar_1057 or Halar_1161 or Halar_2852 | -
MNXR60456_i: enzyme N6-(dihydrolipoyl)lysine:NAD+ oxidoreductase | H(+) + NADH(2-) + Enzyme N6-(lipoyl)lysine ⇌ dihydrolipoylprotein + NAD(+) | intracellular | 1.8.1.4 | Halar_1022 or Halar_1057 or Halar_1161 or Halar_2852 or Halar_0852 or Halar_0853 or Halar_3527 or Halar_3528 or Halar_2849 or Halar_2850 or Halar_2851 | -
MNXR59455_i: (S)-2-methylbutanoyl-CoA:enzyme N6-(dihydrolipoyl)lysine S-(2-methylbutanoyl)transferase | dihydrolipoylprotein + 2-methylbutanoyl-CoA ⇌ CoA + [Dihydrolipoyllysine-residue (2-methylpropanoyl)transferase] S-(2-methylbutanoyl)dihydrolipoyllysine | intracellular | 2.3.1.168 | Halar_1022 or Halar_1057 or Halar_1161 or Halar_2852 | -
MNXR15472_i: (S)-Methylmalonate semialdehyde:NAD+ oxidoreductase | H2O + NAD(+) + (S)-methylmalonate semialdehyde ⇌ 2 H(+) + NADH(2-) + methylmalonate(2-) | intracellular | 1.2.1.3 | Halar_1036 | -
MNXR5732_i: L-leucine:NAD+ oxidoreductase (deaminating) | H(+) + NADH(2-) + NH4(+) + 4-methyl-2-oxopentanoate ⇌ L-leucine zwitterion + H2O + NAD(+) | intracellular | 1.4.1.9 | Halar_1315 or Halar_2889 | -
MNXR31792_i: L-Leucine:2-oxoglutarate aminotransferase | 4-methyl-2-oxopentanoate + L-glutamate ⇌ L-leucine zwitterion + 2-oxoglutarate | intracellular | 2.6.1.42, 2.6.1.6, 2.6.1.67 | Halar_1315 or Halar_2889 or MetaCyc_GJDQ_2206_MONOMER | -
MNXR32586_i: L-Valine:2-oxoglutarate aminotransferase | 3-methyl-2-oxobutanoate + L-glutamate ⇌ L-valine zwitterion + 2-oxoglutarate | intracellular | 2.6.1.42, 2.6.1.6 | Halar_1315 or Halar_2889 or MetaCyc_GJDQ_2206_MONOMER | -
MNXR14818_i: L-Valine:NAD+ oxidoreductase(deaminating) | H(+) + NADH(2-) + NH4(+) + 3-methyl-2-oxobutanoate ⇌ L-valine zwitterion + H2O + NAD(+) | intracellular | 1.4.1.23, 1.4.1.9 | Halar_1315 or Halar_2889 | -

Genes: Halar_1022, Halar_1057, Halar_1161, Halar_2852, Halar_0852, Halar_0853, Halar_3527, Halar_3528, Halar_2849, Halar_2850, Halar_2851, Halar_1165, Halar_3556, Halar_3616, Halar_3555, Halar_3708, Halar_1315, Halar_2889, MetaCyc_GJDQ_2206_MONOMER, Halar_0842, Halar_1374, Halar_3651, Halar_1036